Lactobacillus crispatus strain DISK12 (Tjmoutinho/Lactobacillus): Lysine biosynthesis
Organism: Lactobacillus crispatus
7 reactions and 4 genes.
The model file names no subsystems; reactions are grouped by the subsystem or pathway that their identifiers have in BiGG, VMH, KEGG or MetaCyc, so a group may be only a fragment of its pathway.

1. N6-Acetyl-LL-2,6-diaminoheptanedioate amidohydrolase (rxn01972_c), EC 3.5.1.47
   H2O + N-acetyl-LL-2,6-diaminopimelate ⇌ Acetate + LL-2,6-Diaminopimelate  (cytosol)
   Genes: 47770_._138_._peg_._87

2. LL-2,6-Diaminoheptanedioate 2-epimerase (rxn01974_c), EC 5.1.1.7
   LL-2,6-Diaminopimelate ⇌ meso-2,6-Diaminopimelate  (cytosol)
   Genes: 47770_._138_._peg_._91

3. meso-2,6-diaminoheptanedioate carboxy-lyase (L-lysine-forming) (rxn00313_c), EC 4.1.1.20
   H+ + meso-2,6-Diaminopimelate → CO2 + L-Lysine  (cytosol)
   Genes: 47770_._138_._peg_._89

4. UDP-N-acetylmuramoyl-L-alanyl-D-glutamate:(L)-meso-2,6-diaminoheptanedioate gamma-ligase (ADP-forming) (rxn02011_c), EC 6.3.2.13
   ATP + meso-2,6-Diaminopimelate + UDP-N-acetylmuramoyl-L-alanyl-D-glutamate → ADP + Phosphate + H+ + UDP-N-acetylmuramoyl-L-alanyl-D-gamma-glutamyl-meso-2-6-diaminopimelate  (cytosol)

5. UDP-N-acetylmuramoyl-L-alanyl-D-glutamyl-meso-2,6-diaminoheptanedioate:D-alanyl-D-alanine ligase(ADP-forming) (rxn03164_c), EC 6.3.2.10, 6.3.2.15
   ATP + Ala-Ala + UDP-N-acetylmuramoyl-L-alanyl-D-gamma-glutamyl-meso-2-6-diaminopimelate → ADP + Phosphate + H+ + UDP-N-acetylmuramoyl-L-alanyl-D-glutamyl-6-carboxy-L-lysyl-D-alanyl- D-alanine  (cytosol)

6. rxn03012 (rxn03012_c), EC 3.5.99.-
   L-2-Amino-6-oxopimelate → H2O + H+ + tetrahydrodipicolinate  (cytosol)

7. Acetyl-CoA:L-2,3,4,5-tetrahydrodipicolinate N2-acetyltransferase (rxn03030_c), EC 2.3.1.89
   H2O + Acetyl-CoA + tetrahydrodipicolinate ⇌ CoA + L-2-Acetamido-6-oxopimelate  (cytosol)
   Genes: 47770_._138_._peg_._88